One subsystem of AGORA 1.03 Parasutterella excrementihominis YIT 11859, a genome-scale metabolic model of Parasutterella excrementihominis YIT 11859: 5 reactions and 9 genes.

- D-Glutamate <=> L-glutamate(1-) in the cytosol. glutamate racemase (EC 5.1.1.3), encoded by 762966.3.peg.412.
- ATP + L-glutamate(1-) + Ammonium => ADP + L-glutamine + proton + hydrogenphosphate in the cytosol. Glutamine Synthetase (EC 6.3.1.2), encoded by 762966.3.peg.31.
- L-glutamine + Water => L-glutamate(1-) + Ammonium in the cytosol. glutaminase (EC 1.4.1.13, 1.4.7.1, 3.5.1.2), encoded by g.3277.peg.1740.
- 2 L-glutamate(1-) + Nicotinamide adenine dinucleotide phosphate <=> 2-Oxoglutarate + L-glutamine + proton + Nicotinamide adenine dinucleotide phosphate - reduced in the cytosol. L-Glutamate:NADP+ oxidoreductase (transaminating), encoded by (g.3277.peg.680 or g.3277.peg.232) and g.3277.peg.401.
- 2-Oxoglutarate + L-glutamine + proton + Nicotinamide adenine dinucleotide phosphate - reduced => 2 L-glutamate(1-) + Nicotinamide adenine dinucleotide phosphate in the cytosol. glutamate synthase (NADPH) (EC 1.4.1.13), encoded by 762966.3.peg.1600 or 762966.3.peg.1759 or 762966.3.peg.1760.

Subsystem: Glutamate metabolism